2-Oxocarboxylic acid metabolism - Microbacterium sp. A8/3-1
KEGG pathway mian01210
Organism: Microbacterium sp. A8/3-1 (Prokaryotes > Bacteria > Actinomycetota > Microbacterium)
Projected from a reference pathway through KEGG orthologs, so not all of it need apply to this organism.
Only part of this genome's gene assignments is listed here.
Class: Pathway map

[Reactions]
N-Acetyl-L-glutamate 5-phosphate => N-Acetyl-L-glutamate 5-semialdehyde. N-Acetyl-L-glutamate 5-semialdehyde + Orthophosphate + NADP+ <=> N-Acetyl-L-glutamate 5-phosphate + NADPH + H+ (R03443, EC 1.2.1.38). Catalysed by N-acetyl-gamma-glutamyl-phosphate reductase: argC (ABS642_01275).
2-Oxoglutarate => Succinyl-CoA. 2-Oxoglutarate + CoA + NAD+ <=> Succinyl-CoA + CO2 + NADH + H+ (R08549, EC 1.2.1.105). Catalysed by dihydrolipoyl dehydrogenase: lpdA (ABS642_01650), lpdA (ABS642_03190).
2-Oxoadipate => Glutaryl-CoA. 2-Oxoadipate + CoA + NAD+ <=> Glutaryl-CoA + CO2 + NADH + H+ (R01933, EC 1.2.1.-). Catalysed by dihydrolipoyl dehydrogenase: lpdA.
Pyruvate => Acetyl-CoA. Pyruvate + CoA + NAD+ <=> Acetyl-CoA + CO2 + NADH + H+ (R00209, EC 1.2.1.104). Catalysed by dihydrolipoyl dehydrogenase: lpdA.
3-Methyl-2-oxobutanoic acid => 2-Methylpropanoyl-CoA. 3-Methyl-2-oxobutanoic acid + CoA + NAD+ <=> 2-Methylpropanoyl-CoA + CO2 + NADH + H+ (R01210, EC 1.2.1.25). Catalysed by dihydrolipoyl dehydrogenase: lpdA.
(S)-3-Methyl-2-oxopentanoic acid => (S)-2-Methylbutanoyl-CoA. (S)-3-Methyl-2-oxopentanoic acid + CoA + NAD+ <=> (S)-2-Methylbutanoyl-CoA + CO2 + NADH + H+ (R03171, EC 1.2.1.25). Catalysed by dihydrolipoyl dehydrogenase: lpdA.
4-Methyl-2-oxopentanoate => 3-Methylbutanoyl-CoA. 4-Methyl-2-oxopentanoate + CoA + NAD+ <=> 3-Methylbutanoyl-CoA + CO2 + NADH + H+ (R01651, EC 1.2.1.25). Catalysed by dihydrolipoyl dehydrogenase: lpdA.
